Cardiolipin Biosynthesis CL(20:3(11Z,14Z,17Z)/14:0/16:1(9Z)/16:1(9Z)) (SMP0229015)

Organism: Homo sapiens
Category: Metabolite Pathway / Metabolic

Description
Cardiolipin (CL) is an important component of the inner mitochondrial membrane where it constitutes about 20% of the total lipid composition. It is essential for the optimal function of numerous enzymes that are involved in mitochondrial energy metabolism (Wikipedia). Cardiolipin biosynthesis occurs mainly in the mitochondria, but there also exists an alternative synthesis route for CDP-diacylglycerol that takes place in the endoplasmic reticulum. This second route may supplement this pathway. All membrane-localized enzymes are coloured dark green in the image. First, dihydroxyacetone phosphate (or glycerone phosphate) from glycolysis is used by the cytosolic enzyme glycerol-3-phosphate dehydrogenase [NAD(+)] to synthesize sn-glycerol 3-phosphate. Second, the mitochondrial outer membrane enzyme glycerol-3-phosphate acyltransferase esterifies an acyl-group to the sn-1 position of sn-glycerol 3-phosphate to form 1-acyl-sn-glycerol 3-phosphate (lysophosphatidic acid or LPA). Third, the enzyme 1-acyl-sn-glycerol-3-phosphate acyltransferase converts LPA into phosphatidic acid (PA or 1,2-diacyl-sn-glycerol 3-phosphate) by esterifying an acyl-group to the sn-2 position of the glycerol backbone. PA is then transferred to the inner mitochondrial membrane to continue cardiolipin synthesis. Fourth, magnesium-dependent phosphatidate cytidylyltransferase catalyzes the conversion of PA into CDP-diacylglycerol. Fifth, CDP-diacylglycerol--glycerol-3-phosphate 3-phosphatidyltransferase synthesizes phosphatidylglycerophosphate (PGP). Sixth, phosphatidylglycerophosphatase and protein-tyrosine phosphatase dephosphorylates PGP to form phosphatidylglycerol (PG). Last, cardiolipin synthase catalyzes the synthesis of cardiolipin by transferring a phosphatidyl group from a second CDP-diacylglycerol to PG. It requires a divalent metal cation cofactor.

Reactions among these elements
1. Dihydroxyacetone phosphate + NADH => Glycerol 3-phosphate + NAD; catalyst: Glycerol-3-phosphate dehydrogenase [NAD(+)], cytoplasmic (GPD1)

Proteins
Glycerol-3-phosphate dehydrogenase [NAD(+)], cytoplasmic (GPD1, P21695); 1-Acyl-sn-glycerol-3-phosphate acyltransferase epsilon (AGPAT5, Q9NUQ2); Phosphatidate cytidylyltransferase 2 (CDS2, O95674); CDP-diacylglycerol--glycerol-3-phosphate 3-phosphatidyltransferase, mitochondrial (PGS1, Q32NB8); Phosphatidylglycerophosphatase and protein-tyrosine phosphatase 1 (PTPMT1, Q8WUK0); Cardiolipin synthase (CRLS1, Q9UJA2); Glycerol-3-phosphate acyltransferase

Genes in the diagram
GPAM

Metabolites
CDP-DG(16:1(9Z)/16:1(9Z)); Coenzyme A; Cytidine monophosphate; Cytidine triphosphate; Dihydroxyacetone phosphate; Eicosatrienoyl-CoA; Glycerol 3-phosphate; Hydrogen Ion; NAD; NADH; PG(16:0/16:0); Phosphate; Pyrophosphate; Tetradecanoyl-CoA ; Water

References
PMID 16678169, PMID 21173190, PMID 22409430, PMID 16460752, PMID 24549054, PMID 7772607, PMID 14702039, PMID 17974005